Glutathione metabolism in Escherichia coli O104 H4 str 11 3677
Subsystem of AGORA2 Escherichia coli O104 H4 str 11 3677, a genome-scale metabolic model of Escherichia coli O104 H4 str 11 3677, version 2.01. It holds 12 reactions and 24 genes.

1. Alanyl Aminopeptidase (Cys-Gly) (AMPTASECG), EC 3.4.11.1, 3.4.11.2, 3.4.11.23, 3.4.13.-, 3.4.13.18
   L-cysteinylglycine + H2O → L-cysteine + Glycine  (cytosol)
   Genes: (EUFG_RS22925 or WP_001018194.1) or EUFG_RS24420 or EUFG_RS10165 or EUFG_RS18960 or EUFG_RS22475 or EUFG_RS19485 or (WP_000133582.1 or EUFG_RS09505) or (EUFG_RS19485 or EUFG_RS24065)

2. Gamma-Glutamylcysteine Synthetase (GLUCYS), EC 6.3.2.2
   ATP + L-cysteine + L-glutamate → ADP + gamma-L-Glutamyl-L-cysteine + H+ + phosphate  (cytosol)
   Genes: EUFG_RS08825 or WP_000611800.1 or WP_001130707.1

3. Glutathione Synthetase (GTHS), EC 6.3.2.3
   ATP + gamma-L-Glutamyl-L-cysteine + Glycine → ADP + Reduced glutathione + H+ + phosphate  (cytosol)
   Genes: EUFG_RS07465 or WP_000593273.1

4. Glutathione: 15-HPETE oxidoreductase (GOR)
   15(S)-HPETE(1-) + 2 Reduced glutathione ⇌ Oxidized glutathione + H2O + (15S)-15-Hydroxy-5,8,11-cis-13-trans-eicosatetraenoate  (cytosol)
   Genes: EUFG_RS14185 or WP_001154183.1

5. glutathione disulfide reductase (GTHRD), EC 1.8.1.7
   2 Reduced glutathione + NADP+ ⇌ Oxidized glutathione + H+ + NADPH  (cytosol)
   Genes: EUFG_RS04315 or WP_000160808.1

6. Glutathione Peroxidase (GTHP), EC 1.11.1.9
   2 Reduced glutathione + Hydrogen peroxide → Oxidized glutathione + 2 H2O  (cytosol)
   Genes: (WP_001154183.1 or EUFG_RS14185) or (EUFG_RS14185 or WP_001154183.1)

7. Glutathione:poly(4-glutamyl-cysteinyl)glycine 4-glutamylcysteinyltransferase (PGCGGCT)
   (gamma-Glutamylcysteine)n-glycine + Reduced glutathione ⇌ [Glu(-Cys)]n+1-Gly + Glycine  (cytosol)
   Genes: WP_000595090.1

8. 5-Oxoproline Amidohydrolase (ATP-Hydrolysing) (Ir) (OPAHir), EC 3.5.2.9
   5-oxoprolinate + ATP + 2 H2O → ADP + L-glutamate + H+ + phosphate  (cytosol)
   Genes: WP_000105559.1 or EUFG_RS07510

9. (5-Glutamyl)-peptide:amino-acid 5-glutamyltransferase (5GLUP5T1), EC 2.3.2.2
   L-3-Cyanoalanine + L-glutamate + H+ ⇌ gamma-Glutamyl-beta-cyanoalanine + H2O  (cytosol)
   Genes: EUFG_RS04705

10. (5-Glutamyl)-peptide:amino-acid 5-glutamyltransferase (5GLUP5T2), EC 2.3.2.2
   L-3-Cyanoalanine + L-glutamate + 2 H+ → gamma-Glutamyl-3-aminopropiononitrile + CO2 + H2O  (cytosol)
   Genes: EUFG_RS04705

11. Gamma-glutamyltransferase (GGTA), EC 2.3.2.2
   L-cysteinylglycine + L-glutamate → Reduced glutathione + H2O  (cytosol)
   Genes: EUFG_RS04705

12. trypanothione:hydroperoxide oxidoreductase (TPTHOR)
   N1,N8-Bis(glutathionyl)spermidine + Hydroperoxide ⇌ H2O + ROH + Trypanothione disulfide  (cytosol)
   Genes: WP_001068682.1

Genes: EUFG_RS04705, EUFG_RS22925, WP_001018194.1, EUFG_RS24420, EUFG_RS10165, EUFG_RS18960, EUFG_RS22475, EUFG_RS19485, WP_000133582.1, EUFG_RS09505, EUFG_RS24065, EUFG_RS08825, WP_000611800.1, WP_001130707.1, EUFG_RS14185, WP_001154183.1, EUFG_RS04315, WP_000160808.1, EUFG_RS07465, WP_000593273.1, WP_000105559.1, EUFG_RS07510, WP_000595090.1, WP_001068682.1